# Carbon metabolism - Helicobacter pylori oki828
KEGG pathway hpyh01200
Organism: Helicobacter pylori oki828 (Prokaryotes > Bacteria > Campylobacterota > Helicobacter)
Derived from the reference map by orthology, which does not show that the pathway is active here.
Class: Pathway map

Pentose phosphate pathway, non-oxidative phase, fructose-6P => ribose-5P (module M00007, complete in this genome)
1. D-Fructose 6-phosphate + D-Glyceraldehyde 3-phosphate <=> D-Erythrose 4-phosphate + D-Xylulose 5-phosphate (R01067, EC 2.2.1.1). Catalysed by transketolase: HPOKI828_01890.
2. D-Erythrose 4-phosphate + D-Fructose 6-phosphate <=> Sedoheptulose 7-phosphate + D-Glyceraldehyde 3-phosphate. Sedoheptulose 7-phosphate + D-Glyceraldehyde 3-phosphate <=> D-Erythrose 4-phosphate + D-Fructose 6-phosphate (R08575, EC 2.2.1.2). Catalysed by transaldolase: HPOKI828_07490.
3. Sedoheptulose 7-phosphate + D-Glyceraldehyde 3-phosphate <=> D-Ribose 5-phosphate + D-Xylulose 5-phosphate (R01641, EC 2.2.1.1). Catalysed by transketolase: HPOKI828_01890.
4. D-Xylulose 5-phosphate <=> D-Ribulose 5-phosphate. D-Ribulose 5-phosphate <=> D-Xylulose 5-phosphate (R01529, EC 5.1.3.1). Catalysed by ribulose-phosphate 3-epimerase: HPOKI828_07770.
5. D-Ribulose 5-phosphate <=> D-Ribose 5-phosphate. D-Ribose 5-phosphate <=> D-Ribulose 5-phosphate (R01056, EC 5.3.1.6). Catalysed by ribose 5-phosphate isomerase B: HPOKI828_02925.

Entner-Doudoroff pathway, glucose-6P => glyceraldehyde-3P + pyruvate (module M00008, complete in this genome)
1. beta-D-Glucose 6-phosphate => D-Glucono-1,5-lactone 6-phosphate. beta-D-Glucose 6-phosphate + NADP+ <=> D-Glucono-1,5-lactone 6-phosphate + NADPH + H+ (R02736, EC 1.1.1.363, 1.1.1.49). Catalysed by glucose-6-phosphate 1-dehydrogenase: HPOKI828_05475.
2. D-Glucono-1,5-lactone 6-phosphate => 6-Phospho-D-gluconate. D-Glucono-1,5-lactone 6-phosphate + H2O <=> 6-Phospho-D-gluconate (R02035, EC 3.1.1.31). Catalysed by 6-phosphogluconolactonase: HPOKI828_05480.
3. 6-Phospho-D-gluconate => 2-Dehydro-3-deoxy-6-phospho-D-gluconate. 6-Phospho-D-gluconate <=> 2-Dehydro-3-deoxy-6-phospho-D-gluconate + H2O (R02036, EC 4.2.1.12). Catalysed by phosphogluconate dehydratase: HPOKI828_05470.
4. 2-Dehydro-3-deoxy-6-phospho-D-gluconate <=> D-Glyceraldehyde 3-phosphate + Pyruvate (R05605, EC 4.1.2.14). Catalysed by 2-dehydro-3-deoxyphosphogluconate aldolase / (4S)-4-hydroxy-2-oxoglutarate aldolase: HPOKI828_05465.

Citrate cycle, first carbon oxidation, oxaloacetate => 2-oxoglutarate (module M00010, complete in this genome)
1. Oxaloacetate + Acetyl-CoA <=> Citrate. Citrate + CoA <=> Acetyl-CoA + H2O + Oxaloacetate (R00351, EC 2.3.3.1). Catalysed by citrate synthase: gltA (HPOKI828_07910).
2. Citrate => Isocitrate. Citrate <=> cis-Aconitate + H2O (R01325, EC 4.2.1.3). Catalysed by aconitate hydratase 2 / 2-methylisocitrate dehydratase: HPOKI828_03950. Then: Isocitrate <=> cis-Aconitate + H2O (R01900, EC 4.2.1.3). Catalysed by aconitate hydratase 2 / 2-methylisocitrate dehydratase: HPOKI828_03950. Alternatively: Citrate <=> Isocitrate (R01324, EC 4.2.1.3). Catalysed by aconitate hydratase 2 / 2-methylisocitrate dehydratase: HPOKI828_03950.
3. Isocitrate => 2-Oxoglutarate. Isocitrate + NADP+ <=> Oxalosuccinate + NADPH + H+ (R01899, EC 1.1.1.42). Catalysed by isocitrate dehydrogenase: HPOKI828_07905. Then: Oxalosuccinate <=> 2-Oxoglutarate + CO2 (R00268, EC 1.1.1.42). Catalysed by isocitrate dehydrogenase: HPOKI828_07905. Alternatively: Isocitrate + NADP+ <=> 2-Oxoglutarate + CO2 + NADPH + H+ (R00267, EC 1.1.1.42). Catalysed by isocitrate dehydrogenase: HPOKI828_07905.

Cysteine biosynthesis, serine => cysteine (module M00021, complete in this genome)
1. L-Serine => O-Acetyl-L-serine. L-Serine + Acetyl-CoA <=> O-Acetyl-L-serine + CoA (R00586, EC 2.3.1.30). Catalysed by serine O-acetyltransferase: HPOKI828_06100.
2. O-Acetyl-L-serine + Hydrogen sulfide => L-Cysteine. O-Acetyl-L-serine + Hydrogen sulfide <=> L-Cysteine + Acetate (R00897, EC 2.5.1.47). Catalysed by cysteine synthase: HPOKI828_00615.

Phosphate acetyltransferase-acetate kinase pathway, acetyl-CoA => acetate (module M00579, complete in this genome)
1. Acetyl-CoA <=> Acetyl phosphate. Acetyl-CoA + Orthophosphate <=> CoA + Acetyl phosphate (R00230, EC 2.3.1.8). Catalysed by phosphate acetyltransferase: HPOKI828_04595.
2. Acetyl phosphate <=> Acetate. ATP + Acetate <=> ADP + Acetyl phosphate (R00315, EC 2.7.2.1). Catalysed by acetate kinase: HPOKI828_04590.

Reductive pentose phosphate cycle (Calvin cycle) (module M00165, partly present)
1. CO2 + D-Ribulose 1,5-bisphosphate => 3-Phospho-D-glycerate. Reaction R00024. No gene is listed for this step.
2. 3-Phospho-D-glycerate <=> 3-Phospho-D-glyceroyl phosphate. ATP + 3-Phospho-D-glycerate <=> ADP + 3-Phospho-D-glyceroyl phosphate (R01512, EC 2.7.2.3). Catalysed by phosphoglycerate kinase: pgk (HPOKI828_06820).
3. 3-Phospho-D-glyceroyl phosphate <=> D-Glyceraldehyde 3-phosphate. D-Glyceraldehyde 3-phosphate + Orthophosphate + NAD+ <=> 3-Phospho-D-glyceroyl phosphate + NADH + H+ (R01061, EC 1.2.1.12). Catalysed by glyceraldehyde 3-phosphate dehydrogenase (phosphorylating): HPOKI828_04665, HPOKI828_06825.
4. D-Glyceraldehyde 3-phosphate <=> Glycerone phosphate (R01015, EC 5.3.1.1). Catalysed by triosephosphate isomerase (TIM): HPOKI828_01045.
5. D-Glyceraldehyde 3-phosphate + Glycerone phosphate <=> D-Fructose 1,6-bisphosphate. D-Fructose 1,6-bisphosphate <=> Glycerone phosphate + D-Glyceraldehyde 3-phosphate (R01068, EC 4.1.2.13). Catalysed by fructose-bisphosphate aldolase, class II: HPOKI828_00950.
6. D-Fructose 1,6-bisphosphate => D-Fructose 6-phosphate. D-Fructose 1,6-bisphosphate + H2O <=> D-Fructose 6-phosphate + Orthophosphate (R00762, EC 3.1.3.11). Catalysed by fructose-1,6-bisphosphatase I: HPOKI828_07775.
7. D-Fructose 6-phosphate + D-Glyceraldehyde 3-phosphate <=> D-Erythrose 4-phosphate + D-Xylulose 5-phosphate. Reaction R01067 (HPOKI828_01890), as in step 1 of module M00007.
8. D-Erythrose 4-phosphate + Glycerone phosphate => Sedoheptulose 1,7-bisphosphate. Sedoheptulose 1,7-bisphosphate <=> Glycerone phosphate + D-Erythrose 4-phosphate (R01829, EC 4.1.2.13). Catalysed by fructose-bisphosphate aldolase, class II: HPOKI828_00950.
9. From the product of step 7: D-Erythrose 4-phosphate + D-Fructose 6-phosphate <=> Sedoheptulose 7-phosphate + D-Glyceraldehyde 3-phosphate. Reaction R08575 (HPOKI828_07490), as in step 2 of module M00007.
10. From the product of step 8: Sedoheptulose 1,7-bisphosphate => Sedoheptulose 7-phosphate. Reaction R01845. No gene is listed for this step.
11. Sedoheptulose 7-phosphate + D-Glyceraldehyde 3-phosphate <=> D-Ribose 5-phosphate + D-Xylulose 5-phosphate. Reaction R01641 (HPOKI828_01890), as in step 3 of module M00007.
12. D-Ribose 5-phosphate <=> D-Ribulose 5-phosphate. Reaction R01056 (HPOKI828_02925), as in step 5 of module M00007.
13. From the product of step 11: D-Xylulose 5-phosphate <=> D-Ribulose 5-phosphate. Reaction R01529 (HPOKI828_07770), as in step 4 of module M00007.
14. D-Ribulose 5-phosphate => D-Ribulose 1,5-bisphosphate. Reaction R01523. No gene is listed for this step.

Pentose phosphate pathway (Pentose phosphate cycle) (module M00004, partly present)
1. beta-D-Glucose 6-phosphate => D-Glucono-1,5-lactone 6-phosphate. Reaction R02736 (HPOKI828_05475), as in step 1 of module M00008. Alternatively: beta-D-Glucose 6-phosphate + NAD+ <=> D-Glucono-1,5-lactone 6-phosphate + NADH + H+ (R10907, EC 1.1.1.363). Catalysed by glucose-6-phosphate 1-dehydrogenase: HPOKI828_05475.
2. D-Glucono-1,5-lactone 6-phosphate => 6-Phospho-D-gluconate. Reaction R02035 (HPOKI828_05480), as in step 2 of module M00008.
3. 6-Phospho-D-gluconate => D-Ribulose 5-phosphate. Reaction R01528 or R10221. No gene is listed for this step.
4. D-Ribulose 5-phosphate <=> D-Xylulose 5-phosphate. Reaction R01529 (HPOKI828_07770), as in step 4 of module M00007.
5. From the product of step 3: D-Ribulose 5-phosphate <=> D-Ribose 5-phosphate. Reaction R01056 (HPOKI828_02925), as in step 5 of module M00007.
6. D-Ribose 5-phosphate + D-Xylulose 5-phosphate <=> Sedoheptulose 7-phosphate + D-Glyceraldehyde 3-phosphate. Reaction R01641 (HPOKI828_01890), as in step 3 of module M00007.
7. Sedoheptulose 7-phosphate + D-Glyceraldehyde 3-phosphate <=> D-Erythrose 4-phosphate + D-Fructose 6-phosphate. Reaction R08575 (HPOKI828_07490), as in step 2 of module M00007.
8. D-Erythrose 4-phosphate + D-Xylulose 5-phosphate <=> D-Fructose 6-phosphate + D-Glyceraldehyde 3-phosphate. Reaction R01067 (HPOKI828_01890), as in step 1 of module M00007.
9. D-Fructose 6-phosphate <=> alpha-D-Glucose 6-phosphate. alpha-D-Glucose 6-phosphate <=> D-Fructose 6-phosphate (R13199, EC 5.3.1.9). Catalysed by glucose-6-phosphate isomerase: HPOKI828_05810.
10. alpha-D-Glucose 6-phosphate <=> beta-D-Glucose 6-phosphate (R02739, EC 5.3.1.9). Catalysed by glucose-6-phosphate isomerase: HPOKI828_05810.

Glycolysis (Embden-Meyerhof pathway), glucose => pyruvate (module M00001, partly present)
1. alpha-D-Glucose => alpha-D-Glucose 6-phosphate. ATP + alpha-D-Glucose <=> ADP + alpha-D-Glucose 6-phosphate (R01786, EC 2.7.1.2). Catalysed by glucokinase: HPOKI828_05485.
2. alpha-D-Glucose 6-phosphate <=> D-Fructose 6-phosphate. Reaction R13199 (HPOKI828_05810), as in step 9 of module M00004.
3. D-Fructose 6-phosphate => D-Fructose 1,6-bisphosphate. Reaction R00756 or R05805. No gene is listed for this step.
4. D-Fructose 1,6-bisphosphate <=> Glycerone phosphate + D-Glyceraldehyde 3-phosphate. Reaction R01068 (HPOKI828_00950), as in step 5 of module M00165.
5. Glycerone phosphate <=> D-Glyceraldehyde 3-phosphate. Reaction R01015 (HPOKI828_01045), as in step 4 of module M00165.
6. D-Glyceraldehyde 3-phosphate <=> 3-Phospho-D-glyceroyl phosphate. Reaction R01061 (HPOKI828_04665, HPOKI828_06825), as in step 3 of module M00165.
7. 3-Phospho-D-glyceroyl phosphate <=> 3-Phospho-D-glycerate. Reaction R01512 (pgk), as in step 2 of module M00165.
8. 3-Phospho-D-glycerate <=> 2-Phospho-D-glycerate. 2-Phospho-D-glycerate <=> 3-Phospho-D-glycerate (R01518, EC 5.4.2.12). Catalysed by 2,3-bisphosphoglycerate-independent phosphoglycerate mutase: HPOKI828_04935.
9. 2-Phospho-D-glycerate <=> Phosphoenolpyruvate. 2-Phospho-D-glycerate <=> Phosphoenolpyruvate + H2O (R00658, EC 4.2.1.11). Catalysed by enolase 1/2/3: eno (HPOKI828_00845).
10. Phosphoenolpyruvate => Pyruvate. Reaction R00200. No gene is listed for this step.

Citrate cycle (TCA cycle, Krebs cycle) (module M00009, partly present)
1. Acetyl-CoA + Oxaloacetate <=> Citrate. Reaction R00351 (gltA), as in step 1 of module M00010.
2. Citrate => Isocitrate. Reaction R01325 (HPOKI828_03950), as in step 2 of module M00010. Then: Reaction R01900 (HPOKI828_03950), as in step 2 of module M00010. Alternatively: Reaction R01324 (HPOKI828_03950), as in step 2 of module M00010.
3. Isocitrate => 2-Oxoglutarate. Reaction R01899 (HPOKI828_07905), as in step 3 of module M00010. Then: Reaction R00268 (HPOKI828_07905), as in step 3 of module M00010. Alternatively: Reaction R00267 (HPOKI828_07905), as in step 3 of module M00010.
4. 2-Oxoglutarate + Enzyme N6-(lipoyl)lysine => [Dihydrolipoyllysine-residue succinyltransferase] S-succinyldihydrolipoyllysine. Reaction R00621 then R03316 or R01700. No gene is listed for this step.
5. [Dihydrolipoyllysine-residue succinyltransferase] S-succinyldihydrolipoyllysine => Succinyl-CoA + Enzyme N6-(dihydrolipoyl)lysine. Reaction R02570. No gene is listed for this step.
6. Enzyme N6-(dihydrolipoyl)lysine => Enzyme N6-(lipoyl)lysine. Reaction R07618. No gene is listed for this step.
- Alternative to steps 4-5: 2-Oxoglutarate <=> Succinyl-CoA. 2 Reduced ferredoxin + Succinyl-CoA + CO2 + 2 H+ <=> 2 Oxidized ferredoxin + 2-Oxoglutarate + CoA (R01197, EC 1.2.7.11, 1.2.7.3). Catalysed by 2-oxoglutarate/2-oxoacid ferredoxin oxidoreductase subunit alpha: HPOKI828_03005; 2-oxoglutarate/2-oxoacid ferredoxin oxidoreductase subunit beta: HPOKI828_03010; 2-oxoglutarate ferredoxin oxidoreductase subunit delta: HPOKI828_03000; 2-oxoglutarate ferredoxin oxidoreductase subunit gamma: oorC (HPOKI828_03015).
7. Succinyl-CoA <=> Succinate. Reaction R00405 or R00432 or R00727 or R10343. No gene is listed for this step.
8. Succinate <=> Fumarate. Reaction R02164. No gene is listed for this step.
9. Fumarate <=> (S)-Malate. (S)-Malate <=> Fumarate + H2O (R01082, EC 4.2.1.2). Catalysed by fumarate hydratase, class II: fumC (HPOKI828_06720).
10. (S)-Malate => Oxaloacetate. (S)-Malate + Quinone <=> Oxaloacetate + Hydroquinone (R00361, EC 1.1.5.4). Catalysed by malate dehydrogenase (quinone): HPOKI828_00505.

Serine biosynthesis, glycerate-3P => serine (module M00020, partly present)
1. 3-Phospho-D-glycerate => 3-Phosphonooxypyruvate. 3-Phospho-D-glycerate + NAD+ <=> 3-Phosphonooxypyruvate + NADH + H+ (R01513, EC 1.1.1.95). Catalysed by D-3-phosphoglycerate dehydrogenase / 2-oxoglutarate reductase: HPOKI828_05240.
2. 3-Phosphonooxypyruvate => O-Phospho-L-serine. Reaction R04173. No gene is listed for this step.
3. O-Phospho-L-serine => L-Serine. O-Phospho-L-serine + H2O <=> L-Serine + Orthophosphate (R00582, EC 3.1.3.3). Catalysed by phosphoserine phosphatase: HPOKI828_03325.

Further reactions
- Acetyl-CoA => Malonyl-CoA. ATP + Acetyl-CoA + HCO3- <=> ADP + Orthophosphate + Malonyl-CoA (R00742, EC 6.4.1.2). Catalysed by acetyl-CoA carboxylase, biotin carboxylase subunit: HPOKI828_05385; acetyl-CoA carboxylase carboxyl transferase subunit alpha: HPOKI828_02840; acetyl-CoA carboxylase carboxyl transferase subunit beta: HPOKI828_04830; acetyl-CoA carboxylase biotin carboxyl carrier protein: HPOKI828_05380.
- Acetoacetyl-CoA <=> Acetyl-CoA. 2 Acetyl-CoA <=> CoA + Acetoacetyl-CoA (R00238, EC 2.3.1.9). Catalysed by acetyl-CoA C-acetyltransferase: HPOKI828_03510.
- Acetyl-CoA <=> Pyruvate. 2 Reduced ferredoxin + Acetyl-CoA + CO2 + 2 H+ <=> 2 Oxidized ferredoxin + Pyruvate + CoA (R01196, EC 1.2.7.1, 1.2.7.11). Catalysed by pyruvate ferredoxin oxidoreductase alpha subunit: porA (HPOKI828_05525); pyruvate ferredoxin oxidoreductase beta subunit: HPOKI828_05530; pyruvate ferredoxin oxidoreductase delta subunit: porD (HPOKI828_05520); pyruvate ferredoxin oxidoreductase gamma subunit: porC (HPOKI828_05515); 2-oxoglutarate/2-oxoacid ferredoxin oxidoreductase subunit alpha: HPOKI828_03005; 2-oxoglutarate/2-oxoacid ferredoxin oxidoreductase subunit beta: HPOKI828_03010.
- Pyruvate => Phosphoenolpyruvate. ATP + Pyruvate + H2O <=> AMP + Phosphoenolpyruvate + Orthophosphate (R00199, EC 2.7.9.2). Catalysed by pyruvate, water dikinase: HPOKI828_00675.
- Acetyl-CoA <=> Pyruvate. Pyruvate + CoA + Oxidized flavodoxin <=> Acetyl-CoA + CO2 + Reduced flavodoxin (R10866, EC 1.2.8.1). Catalysed by pyruvate synthase (flavodoxin) subunit A: porA; pyruvate synthase (flavodoxin) subunit B: HPOKI828_05530; pyruvate synthase (flavodoxin) subunit C: porC; pyruvate synthase (flavodoxin) subunit D: porD.
- Hydrogen peroxide => Oxygen. 2 Hydrogen peroxide <=> Oxygen + 2 H2O (R00009, EC 1.11.1.6). Catalysed by catalase: HPOKI828_02610, HPOKI828_04455.
- Glycine => L-Serine. 5,10-Methylenetetrahydrofolate + Glycine + H2O <=> Tetrahydrofolate + L-Serine (R00945, EC 2.1.2.1). Catalysed by glycine hydroxymethyltransferase: HPOKI828_00995.
- 10-Formyltetrahydrofolate => 5,10-Methenyltetrahydrofolate. 5,10-Methenyltetrahydrofolate + H2O <=> 10-Formyltetrahydrofolate + H+ (R01655, EC 3.5.4.9). Catalysed by methylenetetrahydrofolate dehydrogenase (NADP+) / methenyltetrahydrofolate cyclohydrolase: HPOKI828_02940.
- 5,10-Methenyltetrahydrofolate => 5,10-Methylenetetrahydrofolate. 5,10-Methylenetetrahydrofolate + NADP+ <=> 5,10-Methenyltetrahydrofolate + NADPH (R01220, EC 1.5.1.5). Catalysed by methylenetetrahydrofolate dehydrogenase (NADP+) / methenyltetrahydrofolate cyclohydrolase: HPOKI828_02940.
- D-Ribose 5-phosphate <=> 5-Phospho-alpha-D-ribose 1-diphosphate. ATP + D-Ribose 5-phosphate <=> AMP + 5-Phospho-alpha-D-ribose 1-diphosphate (R01049, EC 2.7.6.1). Catalysed by ribose-phosphate pyrophosphokinase: HPOKI828_03750.
- (Z)-But-2-ene-1,2,3-tricarboxylate <=> (2S,3R)-3-Hydroxybutane-1,2,3-tricarboxylate. (2S,3R)-3-Hydroxybutane-1,2,3-tricarboxylate <=> (Z)-But-2-ene-1,2,3-tricarboxylate + H2O (R04425, EC 4.2.1.99). Catalysed by aconitate hydratase 2 / 2-methylisocitrate dehydratase: HPOKI828_03950.
- alpha-D-Glucose 6-phosphate <=> beta-D-Fructose 6-phosphate (R02740, EC 5.3.1.9). Catalysed by glucose-6-phosphate isomerase: HPOKI828_05810.
- L-Serine => Ammonia + Pyruvate. L-Serine <=> Pyruvate + Ammonia (R00220, EC 4.3.1.17). Catalysed by L-serine dehydratase: HPOKI828_00725.

Modules complete in this genome
- Cysteine biosynthesis, serine => cysteine (M00021)
- Citrate cycle, first carbon oxidation, oxaloacetate => 2-oxoglutarate (M00010)
- PRPP biosynthesis, ribose-5P => PRPP (M00005)
- Pentose phosphate pathway, non-oxidative phase, fructose-6P => ribose-5P (M00007)
- Entner-Doudoroff pathway, glucose-6P => glyceraldehyde-3P + pyruvate (M00008)
- Phosphate acetyltransferase-acetate kinase pathway, acetyl-CoA => acetate (M00579)
- Pyruvate oxidation, pyruvate => acetyl-CoA (M00307)
